Pathway: Propanoate metabolism - Acinetobacter baumannii BJAB0715
KEGG pathway abab00640
Organism: Acinetobacter baumannii BJAB0715 (Prokaryotes > Bacteria > other Gammaproteobacteria > Acinetobacter)
Genes are placed on KEGG's reference pathway by orthology. The organism may not use every step.
Class: Metabolism > Carbohydrate metabolism

[Methylcitrate cycle (module M00982, complete in this genome)]
(1) Oxaloacetate + Propanoyl-CoA <=> 2-Methylcitrate. 2-Methylcitrate + CoA <=> Propanoyl-CoA + Oxaloacetate + H2O (R00931, EC 2.3.3.5). Catalysed by 2-methylcitrate synthase: BJAB0715_00123.
(2) 2-Methylcitrate => 2-Methyl-trans-aconitate. 2-Methylcitrate <=> 2-Methyl-trans-aconitate + H2O (R11263, EC 4.2.1.117). Catalysed by 2-methylcitrate dehydratase (2-methyl-trans-aconitate forming): BJAB0715_00124.
(3) 2-Methyl-trans-aconitate <=> (Z)-But-2-ene-1,2,3-tricarboxylate (R11264, EC 5.3.3.-). Catalysed by 2-methylaconitate isomerase: BJAB0715_03141.
(4) (Z)-But-2-ene-1,2,3-tricarboxylate <=> (2S,3R)-3-Hydroxybutane-1,2,3-tricarboxylate. (2S,3R)-3-Hydroxybutane-1,2,3-tricarboxylate <=> (Z)-But-2-ene-1,2,3-tricarboxylate + H2O (R04425, EC 4.2.1.99). Catalysed by aconitate hydratase 2 / 2-methylisocitrate dehydratase: BJAB0715_02438; aconitate hydratase A / 2-methylisocitrate dehydratase: BJAB0715_00601.
(5) (2S,3R)-3-Hydroxybutane-1,2,3-tricarboxylate <=> Succinate. (2S,3R)-3-Hydroxybutane-1,2,3-tricarboxylate <=> Pyruvate + Succinate (R00409, EC 4.1.3.30). Catalysed by isocitrate/methylisocitrate lyase: BJAB0715_01121; methylisocitrate lyase: BJAB0715_00122.
(6) Succinate => Fumarate. Quinone + Succinate <=> Hydroquinone + Fumarate (R02164, EC 1.3.5.1). Catalysed by succinate dehydrogenase flavoprotein subunit: BJAB0715_03086; succinate dehydrogenase iron-sulfur subunit: BJAB0715_03085; succinate dehydrogenase cytochrome b subunit: BJAB0715_03088; succinate dehydrogenase membrane anchor subunit: BJAB0715_03087.
(7) Fumarate => (S)-Malate. (S)-Malate <=> Fumarate + H2O (R01082, EC 4.2.1.2). Catalysed by fumarate hydratase, class I: BJAB0715_00521; fumarate hydratase, class II: BJAB0715_02262.
(8) (S)-Malate => Oxaloacetate. (S)-Malate + NAD+ <=> Oxaloacetate + NADH + H+ (R00342, EC 1.1.1.37). Catalysed by malate dehydrogenase: BJAB0715_03375. Alternatively: (S)-Malate + Quinone <=> Oxaloacetate + Hydroquinone (R00361, EC 1.1.5.4). Catalysed by malate dehydrogenase (quinone): BJAB0715_01039.

[Further reactions]
  Propanoyl-CoA <=> Propenoyl-CoA. Electron-transferring flavoprotein + Propanoyl-CoA <=> Reduced electron-transferring flavoprotein + Propenoyl-CoA (R04432, EC 1.3.8.1). Catalysed by butyryl-CoA dehydrogenase: BJAB0715_00153.
  Propenoyl-CoA <=> 3-Hydroxypropionyl-CoA. 3-Hydroxypropionyl-CoA <=> Propenoyl-CoA + H2O (R03045, EC 4.2.1.17). Catalysed by enoyl-CoA hydratase: BJAB0715_00154, BJAB0715_01524, BJAB0715_01576; 3-hydroxyacyl-CoA dehydrogenase / enoyl-CoA hydratase / 3-hydroxybutyryl-CoA epimerase: BJAB0715_03253; 3-hydroxyacyl-CoA dehydrogenase / enoyl-CoA hydratase / 3-hydroxybutyryl-CoA epimerase / enoyl-CoA isomerase: BJAB0715_00348.
  3-Oxopropanoate => Acetyl-CoA. 3-Oxopropanoate + CoA + NAD+ <=> Acetyl-CoA + CO2 + NADH + H+ (R00705, EC 1.2.1.18, 1.2.1.27). Catalysed by malonate-semialdehyde dehydrogenase (acetylating) / methylmalonate-semialdehyde dehydrogenase: BJAB0715_00150, BJAB0715_02634.
  3-Oxopropanoate => Acetyl-CoA. 3-Oxopropanoate + CoA + NADP+ <=> Acetyl-CoA + CO2 + NADPH + H+ (R00706, EC 1.2.1.18). Catalysed by malonate-semialdehyde dehydrogenase (acetylating) / methylmalonate-semialdehyde dehydrogenase: BJAB0715_00150, BJAB0715_02634.
  Propanoyl-CoA => (S)-Methylmalonyl-CoA. ATP + Propanoyl-CoA + HCO3- <=> ADP + Orthophosphate + (S)-Methylmalonyl-CoA (R01859, EC 6.4.1.3). Catalysed by acetyl-CoA/propionyl-CoA/long-chain acyl-CoA carboxylase, biotin carboxylase, biotin carboxyl carrier protein: BJAB0715_01446.
  Propanoyl-CoA <=> Propionyladenylate. Propionyladenylate + CoA <=> AMP + Propanoyl-CoA (R00926, EC 6.2.1.1). Catalysed by acetyl-CoA synthetase: BJAB0715_00152, BJAB0715_02532, BJAB0715_03688.
  Propionyladenylate <=> Propanoate. ATP + Propanoate <=> Diphosphate + Propionyladenylate (R01354, EC 6.2.1.1). Catalysed by acetyl-CoA synthetase: BJAB0715_00152, BJAB0715_02532, BJAB0715_03688.
  Propanoyl phosphate <=> Propanoyl-CoA. Propanoyl-CoA + Orthophosphate <=> Propanoyl phosphate + CoA (R00921, EC 2.3.1.8). Catalysed by phosphate acetyltransferase: BJAB0715_00522.
  Enzyme N6-(dihydrolipoyl)lysine => Enzyme N6-(lipoyl)lysine. Enzyme N6-(dihydrolipoyl)lysine + NAD+ <=> Enzyme N6-(lipoyl)lysine + NADH + H+ (R07618, EC 1.8.1.4). Catalysed by dihydrolipoyl dehydrogenase: BJAB0715_01922, BJAB0715_03081, BJAB0715_03335.
  Propanoate <=> Propanoyl phosphate. ATP + Propanoate <=> ADP + Propanoyl phosphate (R01353, EC 2.7.2.1). Catalysed by acetate kinase: BJAB0715_00523.
  3-Oxopropanoate <=> beta-Alanine. L-Alanine + 3-Oxopropanoate <=> Pyruvate + beta-Alanine (R00907, EC 2.6.1.18). Catalysed by beta-alanine--pyruvate transaminase: BJAB0715_02635.
  beta-Alanine <=> 3-Oxopropanoate. beta-Alanine + 2-Oxoglutarate <=> 3-Oxopropanoate + L-Glutamate (R00908, EC 2.6.1.19). Catalysed by 4-aminobutyrate aminotransferase: BJAB0715_03660.
  Acetyl-CoA => Malonyl-CoA. ATP + Acetyl-CoA + HCO3- <=> ADP + Orthophosphate + Malonyl-CoA (R00742, EC 6.4.1.2). Catalysed by acetyl-CoA carboxylase, biotin carboxylase subunit: BJAB0715_02287; acetyl-CoA carboxylase carboxyl transferase subunit alpha: BJAB0715_00652; acetyl-CoA carboxylase carboxyl transferase subunit beta: BJAB0715_03267; acetyl-CoA carboxylase biotin carboxyl carrier protein: BJAB0715_02286; acetyl-CoA/propionyl-CoA/long-chain acyl-CoA carboxylase, biotin carboxylase, biotin carboxyl carrier protein: BJAB0715_01446.
  (S)-Methylmalonate semialdehyde => Propanoyl-CoA. (S)-Methylmalonate semialdehyde + CoA + NAD+ <=> Propanoyl-CoA + CO2 + NADH + H+ (R00935, EC 1.2.1.27). Catalysed by malonate-semialdehyde dehydrogenase (acetylating) / methylmalonate-semialdehyde dehydrogenase: BJAB0715_00150, BJAB0715_02634.
  Succinate <=> Succinyl-CoA. ATP + Succinate + CoA <=> ADP + Orthophosphate + Succinyl-CoA (R00405, EC 6.2.1.5). Catalysed by succinyl-CoA synthetase alpha subunit: BJAB0715_03079; succinyl-CoA synthetase beta subunit: BJAB0715_03080.

[Modules complete in this genome]
  Methylcitrate cycle (M00982)
